One subsystem of Oxford Tomato Core Model (rtsantos3/RiceMM), a genome-scale metabolic model of an organism or community that the file does not name: 3 reactions.

- 2-KETOGLUTARATE + L-ALPHA-ALANINE ⇌ L-Glutamate + Pyruvate in the mitochondrion. ALANINE-AMINOTRANSFERASE-RXN:Alanine aminotransferase (EC 2.6.1.2), no gene assigned.
- 2-KETOGLUTARATE + L-ALPHA-ALANINE ⇌ Pyruvate + L-Glutamate in the peroxisome. ALANINE-AMINOTRANSFERASE-RXN:Alanine aminotransferase (EC 2.6.1.2), no gene assigned.
- L-ALPHA-ALANINE + 2-KETOGLUTARATE ⇌ L-Glutamate + Pyruvate in the cytoplasm. ALANINE-AMINOTRANSFERASE-RXN:Alanine aminotransferase (EC 2.6.1.2), no gene assigned.

Subsystem: alanine biosynthesis II